Folate biosynthesis in an organism or community that the file does not name
Subsystem of 272563.120.PATRIC.KEGGprot.bhi (csbl/cdifficile_diet_interactions), a genome-scale metabolic model of an organism or community that the file does not name. It holds 12 reactions and 16 genes.
The model file names no subsystems; reactions are grouped by the subsystem or pathway that their identifiers have in BiGG, VMH, KEGG or MetaCyc, so a group may be only a fragment of its pathway.
The model names genes by KEGG entries, such as cdf:CD630_14460. These are probably homologs, not this organism's own genes.

reaction | equation | compartment | EC | gene rule | PMID
rxn20499_c: Aminodeoxychorismate Synthase | Chorismate + L-Glutamine ⇌ ADC + L-Glutamate | cytosol | 2.6.1.85 | cdf:CD630_14460 or cdf:CD630_14450 | -
rxn19488_c: 7,8-dihydrofolate synthetase | Dihydropteroate + ATP + L-Glutamate → ADP + Phosphate + H+ + Dihydrofolate | cytosol | 6.3.2.12, 6.3.2.17 | cdf:CD630_32530 | -
rxn19071_c: Aminodeoxychorismate Lyase | ADC → ABEE + Pyruvate + H+ | cytosol | 4.1.3.38 | cdf:CD630_14470 or cst:CLOST_1762 | -
rxn30380_c: (2-amino-4-hydroxy-7,8-dihydropteridin-6-yl)methyl-diphosphate:4-aminobenzoate 2-amino-4-hydroxydihydropteridine-6-methenyltransferase | ABEE + 2-Amino-4-hydroxy-6-hydroxymethyl-7-8-dihydropteridinediphosphate → PPi + Dihydropteroate | cytosol | 2.5.1.15 | pdc:CDIF630_01614 | -
rxn00302_c: Gtp 8,9-Hydrolase | H2O + GTP → Formamidopyrimidine nucleoside triphosphate + H+ | cytosol | 3.5.4.16 | ccoc:CCON33237_0885 or cdf:CD630_14490 or fva:FV113G1_34140 | -
rxn03419_c: Formamidopyrimidine Nucleoside Triphosphate Amidohydrolase | H2O + Formamidopyrimidine nucleoside triphosphate ⇌ 2,5-Diaminopyrimidine nucleoside triphosphate + Formate + H+ | cytosol | 3.5.4.16 | ccoc:CCON33237_0885 or cdf:CD630_14490 or fva:FV113G1_34140 | -
rxn03421_c: 2,5-Diaminopyrimidine Nucleoside Triphosphate Mutase | 2,5-Diaminopyrimidine nucleoside triphosphate ⇌ 2,5-Diamino-6-(5'-triphosphoryl-3',4'-trihydroxy-2'-oxopentyl)- amino-4-oxopyrimidine | cytosol | 3.5.4.16 | ccoc:CCON33237_0885 or cdf:CD630_14490 or fva:FV113G1_34140 | -
rxn03174_c: 2-Amino-4-Hydroxy-6-(Erythro-1,2,3-Trihydroxypropyl) Dihydropteridine Triphosphate Hydrolase | 2,5-Diamino-6-(5'-triphosphoryl-3',4'-trihydroxy-2'-oxopentyl)- amino-4-oxopyrimidine → H2O + 7,8-Dihydroneopterin 3'-triphosphate | cytosol | 3.5.4.16 | ccoc:CCON33237_0885 or cdf:CD630_14490 or fva:FV113G1_34140 | -
rxn03167_c: 2-Amino-4-Hydroxy-6-(Erythro-1,2,3-Trihydroxypropyl) Dihydropteridine Triphosphate Phosphohydrolase (Alkaline Optimum) | 7,8-Dihydroneopterin 3'-triphosphate + 3 H2O → 3 Phosphate + 2 H+ + Dihydroneopterin | cytosol | 3.1.3.1 | pmo:Pmob_1448 or llm:llmg_1854 | -
rxn30368_c: Dihydroneopterin Aldolase | Dihydroneopterin ⇌ Glycolaldehyde + 6-hydroxymethyl dihydropterin | cytosol | 4.1.2.25 | cdf:CD630_14510 | -
rxn30396_c: 2-amino-4-hydroxy-6-hydroxymethyldihydropteridine diphosphokinase | ATP + 6-hydroxymethyl dihydropterin ⇌ 2-Amino-4-hydroxy-6-hydroxymethyl-7-8-dihydropteridinediphosphate + AMP + 2 H+ | cytosol | 2.7.6.3 | cdf:CD630_14520 | -
rxn24829_c: Molybdenum Cofactor Biosynthesis Protein 1 | H2O + GTP → 8-amino-2,12,12-trihydroxy-4,4a,5a,6,9,10,11,11a,12,12a-decahydro-[1,3,2]dioxaphosphinino[4',5':5,6]pyrano[3,2-g]pteridine 2-oxide + PPi + H+ | cytosol | 4.1.99.18 | csep:CP523_15675 or mev:Metev_1605 or cdf:CD630_17130 | -